# Porphyrin metabolism - Thermococcus sp. P6
KEGG pathway thy00860
Organism: Thermococcus sp. P6 (Prokaryotes > Archaea > Methanobacteriota > Thermococcus)
Genes are placed on KEGG's reference pathway by orthology. The organism may not use every step.
Class: Metabolism > Metabolism of cofactors and vitamins

[Cobalamin biosynthesis, cobyrinate a,c-diamide => cobalamin (module M00122, partly present)]
1) Cob(II)yrinate a,c diamide => Adenosyl cobyrinate a,c diamide. 2 ATP + 2 Cob(II)yrinate a,c diamide + [Reduced NADPH---hemoprotein reductase] <=> 2 Triphosphate + 2 Adenosyl cobyrinate a,c diamide + [Oxidized NADPH---hemoprotein reductase] (R12184, EC 2.5.1.17). Catalysed by cob(I)alamin adenosyltransferase: A3L12_05135; cob(I)alamin adenosyltransferase: A3L12_04365.
2) Adenosyl cobyrinate a,c diamide => Adenosyl cobyrinate hexaamide. Adenosyl cobyrinate a,c diamide + 4 L-Glutamine + 4 ATP + 4 H2O <=> Adenosyl cobyrinate hexaamide + 4 L-Glutamate + 4 Orthophosphate + 4 ADP (R05225, EC 6.3.5.10). Catalysed by adenosylcobyric acid synthase: A3L12_04870.
3) Adenosyl cobyrinate hexaamide => Adenosyl cobinamide. ATP + Adenosyl cobyrinate hexaamide + (R)-1-Aminopropan-2-ol <=> ADP + Orthophosphate + Adenosyl cobinamide (R07302, EC 6.3.1.10). Catalysed by adenosylcobinamide-phosphate synthase: A3L12_04915.
4) Adenosyl cobinamide => Adenosyl cobinamide phosphate. Reaction R05221 or R06558. No gene is listed for this step.
  Alternative to steps 3-4: Adenosyl cobyrinate hexaamide => Adenosyl cobinamide phosphate. Adenosyl cobyrinate hexaamide + D-1-Aminopropan-2-ol O-phosphate + ATP <=> Adenosyl cobinamide phosphate + ADP + Orthophosphate (R06529, EC 6.3.1.10). Catalysed by adenosylcobinamide-phosphate synthase: A3L12_04915.
5) Adenosyl cobinamide phosphate => Adenosine-GDP-cobinamide. Adenosyl cobinamide phosphate + GTP <=> Adenosine-GDP-cobinamide + Diphosphate (R05222, EC 2.7.7.62). Catalysed by adenosylcobinamide-phosphate guanylyltransferase: A3L12_04875.
6) New starting compound: Dimethylbenzimidazole => N1-(5-Phospho-alpha-D-ribosyl)-5,6-dimethylbenzimidazole. Reaction R04148. No gene is listed for this step.
7) N1-(5-Phospho-alpha-D-ribosyl)-5,6-dimethylbenzimidazole => alpha-Ribazole. Reaction R04594. No gene is listed for this step.
8) Adenosine-GDP-cobinamide + alpha-Ribazole => Cobamide coenzyme. Cobamide coenzyme + GMP <=> Adenosine-GDP-cobinamide + alpha-Ribazole (R05223, EC 2.7.8.26). Catalysed by adenosylcobinamide-GDP ribazoletransferase: A3L12_04895.

[Further reactions]
  L-Glutamate => L-Glutamyl-tRNA(Glu). tRNA(Glu) + L-Glutamate + ATP <=> L-Glutamyl-tRNA(Glu) + Diphosphate + AMP (R05578, EC 6.1.1.17). Catalysed by glutamyl-tRNA synthetase: gltX (A3L12_01585).
  Cob(I)yrinate a,c diamide => Adenosyl cobyrinate a,c diamide. Cob(I)yrinate a,c diamide + ATP <=> Adenosyl cobyrinate a,c diamide + Triphosphate (R05220, EC 2.5.1.17). Catalysed by cob(I)alamin adenosyltransferase: A3L12_05135; cob(I)alamin adenosyltransferase: A3L12_04365.
  Adenosyl cobinamide => Adenosyl cobyrinate hexaamide. Adenosyl cobyrinate hexaamide + (R)-1-Aminopropan-2-ol <=> Adenosyl cobinamide + H2O (R05226, EC 3.5.1.90). Catalysed by adenosylcobinamide hydrolase: A3L12_04860.
  Cob(I)alamin => Cobamide coenzyme. ATP + Cob(I)alamin <=> Triphosphate + Cobamide coenzyme (R01492, EC 2.5.1.17). Catalysed by cob(I)alamin adenosyltransferase: A3L12_05135; cob(I)alamin adenosyltransferase: A3L12_04365.
  Cobinamide => Adenosyl cobinamide. ATP + Cobinamide <=> Triphosphate + Adenosyl cobinamide (R07268, EC 2.5.1.17). Catalysed by cob(I)alamin adenosyltransferase: A3L12_05135; cob(I)alamin adenosyltransferase: A3L12_04365.
